Organism: Homo sapiens
Category: Metabolite Pathway / Metabolic

Description:
A triglyceride (TG, triacylglycerol, TAG, or triacylglyceride) is an ester derived from glycerol and three fatty acids. Triglycerides are the main constituents of body fat in humans and other animals, as well as vegetable fat. They are also present in the blood to enable the bidirectional transference of adipose fat and blood glucose from the liver, and are a major component of human skin oils. (Wikipedia) De novo biosynthesis of triglycerides is also known as the phosphatidic acid pathway, and it is mainly associated with the liver and adipose tissue. All membrane-localized enzymes are coloured dark green in the image. First, dihydroxyacetone phosphate (or glycerone phosphate) from glycolysis is used by the cytosolic enzyme glycerol-3-phosphate dehydrogenase [NAD(+)] to synthesize sn-glycerol 3-phosphate. Second, the mitochondrial outer membrane enzyme glycerol-3-phosphate acyltransferase esterifies an acyl-group to the sn-1 position of sn-glycerol 3-phosphate to form 1-acyl-sn-glycerol 3-phosphate (lysophosphatidic acid or LPA). The next three steps are localized to the endoplasmic reticulum membrane. The enzyme 1-acyl-sn-glycerol-3-phosphate acyltransferase converts LPA into phosphatidic acid (1,2-diacyl-sn-glycerol 3-phosphate) by esterifying an acyl-group to the sn-2 position of the glycerol backbone. Next, magnesium-dependent phosphatidate phosphatase catalyzes the conversion of phosphatidic acid into diacylglycerol. Last, the enzyme diacylglycerol O-acyltransferase synthesizes triacylglycerol from diacylglycerol and a fatty acyl-CoA.

Reactions:
1. NADH + Dihydroxyacetone phosphate + Hydrogen Ion => NAD + Glycerol 3-phosphate; enzyme: Glycerol-3-phosphate dehydrogenase [NAD(+)], cytoplasmic (GPD1)
2. Glycerol 3-phosphate + Stearidonoyl-CoA => Coenzyme A + LPA(18:4(6Z,9Z,12Z,15Z)/0:0); enzyme: Glycerol-3-phosphate acyltransferase 1, mitochondrial (GPAM)
3. Eicosanoyl-CoA + LPA(18:4(6Z,9Z,12Z,15Z)/0:0) => Coenzyme A + PA(18:4(6Z,9Z,12Z,15Z)/20:0); enzyme: 1-acyl-sn-glycerol-3-phosphate acyltransferase alpha (AGPAT1)
4. Water + PA(18:4(6Z,9Z,12Z,15Z)/20:0) => DG(18:4(6Z,9Z,12Z,15Z)/20:0/0:0) + Phosphate; enzyme: Phosphatidate phosphatase LPIN1 (LPIN1)
5. Docosahexaenoyl-CoA + DG(18:4(6Z,9Z,12Z,15Z)/20:0/0:0) => Coenzyme A + TG(18:4(6Z,9Z,12Z,15Z)/20:0/22:6(4Z,7Z,10Z,13Z,16Z,19Z)); enzyme: Diacylglycerol O-acyltransferase 1 (DGAT1)

Linked pathways:
Glycolysis via Dihydroxyacetone phosphate

Proteins:
Glycerol-3-phosphate acyltransferase 1, mitochondrial (GPAM, Q9HCL2); Glycerol-3-phosphate dehydrogenase [NAD(+)], cytoplasmic (GPD1, P21695); 1-acyl-sn-glycerol-3-phosphate acyltransferase alpha (AGPAT1, Q99943); Diacylglycerol O-acyltransferase 1 (DGAT1, O75907); Phosphatidate phosphatase LPIN1 (LPIN1, Q14693)

Metabolites:
Coenzyme A; DG(18:4(6Z,9Z,12Z,15Z)/20:0/0:0); Dihydroxyacetone phosphate; Docosahexaenoyl-CoA; Eicosanoyl-CoA; Glycerol 3-phosphate; Hydrogen Ion; LPA(18:4(6Z,9Z,12Z,15Z)/0:0); NAD; NADH; PA(18:4(6Z,9Z,12Z,15Z)/20:0); Phosphate; Stearidonoyl-CoA; TG(18:4(6Z,9Z,12Z,15Z)/20:0/22:6(4Z,7Z,10Z,13Z,16Z,19Z)); Water

References:
PMID 18238778, PMID 21873652, PMID 16214399, PMID 8944226, PMID 24549054, PMID 7772607, PMID 14702039, PMID 17974005

Pathway: De Novo Triacylglycerol Biosynthesis TG(18:4(6Z,9Z,12Z,15Z)/20:0/22:6(4Z,7Z,10Z,13Z,16Z,19Z)) (SMP0025792, PW026667)